Carbon fixation in photosynthetic organisms in Frateuria aurantia DSM 6220
Subsystem of KBase model GCF_000242255.2, a genome-scale metabolic model of Frateuria aurantia DSM 6220. It holds 3 reactions and 3 genes.
The model file names no subsystems; reactions are grouped by the subsystem or pathway that their identifiers have in BiGG, VMH, KEGG or MetaCyc, so a group may be only a fragment of its pathway.

reaction | equation | compartment | EC | gene rule | PMID
rxn01334_c0: Sedoheptulose 1,7-bisphosphate D-glyceraldehyde-3-phosphate-lyase | Sedoheptulose 1,7-bisphosphate <-> Glycerone-phosphate + D-Erythrose4-phosphate | cytosol | 4.1.2.-, 4.1.2.13 | FRAAU_RS01950 | -
rxn00785_c0: D-Fructose 6-phosphate:D-glyceraldehyde-3-phosphate glycolaldehyde transferase | D-fructose-6-phosphate + Glyceraldehyde3-phosphate <-> D-Xylulose5-phosphate + D-Erythrose4-phosphate | cytosol | 2.2.1.1 | FRAAU_RS01960 | -
rxn00548_c0: D-fructose-6-phosphate D-erythrose-4-phosphate-lyase (adding phosphate; acetyl-phosphate-forming) | Phosphate + D-fructose-6-phosphate -> H2O + Acetylphosphate + D-Erythrose4-phosphate | cytosol | 4.1.2.22 | FRAAU_RS07060 | -

Genes: FRAAU_RS01950, FRAAU_RS07060, FRAAU_RS01960